One subsystem of AGORA2 Escherichia coli M718, a genome-scale metabolic model of Escherichia coli M718, version 2.01: 4 reactions and 3 genes.

1. Dimethylallyltranstransferase, EC 2.5.1.1
   Dimethylallyl diphosphate + Isopentenyl diphosphate → Geranyl diphosphate + Diphosphate  (cytosol)
   Genes: unknown gene and ECJG_RS06330 and unknown gene and ECJG_RS21585

2. Geranyltranstransferase, EC 2.5.1.10
   Geranyl diphosphate + Isopentenyl diphosphate → Farnesyl diphosphate + Diphosphate  (cytosol)
   Genes: (unknown gene and ECJG_RS06330 and unknown gene and ECJG_RS21585) or ECJG_RS21585

3. Farnesyltranstransferase, EC 2.5.1.29
   Farnesyl diphosphate + Isopentenyl diphosphate → 2-trans,6-trans,10-trans-geranylgeranyl diphosphate(3-) + Diphosphate  (cytosol)
   Genes: ECJG_RS06330

4. Farnesyltranstransferase (Trans, Trans, Cis-Geranylgeranyl Diphosphate-Generating), EC 2.5.1.-
   Farnesyl diphosphate + Isopentenyl diphosphate → Diphosphate + trans,trans,cis-Geranylgeranyl diphosphate  (cytosol)
   Genes: ECJG_RS22815

Subsystem: Cholesterol metabolism